A KEGG organism pathway
Organism: Pseudomonas aeruginosa PAO581 (Prokaryotes > Bacteria > other Gammaproteobacteria > Pseudomonas)
Genes are placed on KEGG's reference pathway by orthology. The organism may not use every step.

## Reactions
- L-Glutamate => L-Glutamyl 5-phosphate. ATP + L-Glutamate <=> ADP + L-Glutamyl 5-phosphate (R00239, EC 2.7.2.11). Catalysed by glutamate 5-kinase: proB (M801_4580).
- L-Glutamyl 5-phosphate => L-Glutamate 5-semialdehyde. L-Glutamate 5-semialdehyde + Orthophosphate + NADP+ <=> L-Glutamyl 5-phosphate + NADPH + H+ (R03313, EC 1.2.1.41). Catalysed by glutamate-5-semialdehyde dehydrogenase: proA (M801_4002).

Name of this pathway: Carbapenem biosynthesis - Pseudomonas aeruginosa PAO581
KEGG pathway paeo00332
Class: Metabolism > Biosynthesis of other secondary metabolites
